L-Ndelta-acetylornithine biosynthesis in an organism or community that the file does not name
Subsystem of Oscillatoria-nigro-viridis (paromita98/RECONSTRUCTION-OF-GENOME-SCALE-METABOLIC-MODEL), a genome-scale metabolic model of an organism or community that the file does not name. It holds 9 reactions and 4 genes.

reaction | equation | compartment | EC | gene rule | PMID
rxn00394_c0: L-Arginine amidinohydrolase | H2O + L-Arginine → Urea + Ornithine | cytosol | 3.5.3.1 | - | -
rxn00467_c0: L-Ornithine:2-oxo-acid aminotransferase | 2-Oxoglutarate + Ornithine ⇌ L-Glutamate + L-Glutamate5-semialdehyde | cytosol | 2.6.1.13 | - | -
rxn00179_c0: ATP:L-glutamate 5-phosphotransferase | ATP + L-Glutamate ⇌ ADP + L-Glutamyl 5-phosphate | cytosol | 2.7.2.11 | NC_019729_1_932798_931707 | -
rxn02373_c0: L-glutamate-5-semialdehyde:NADP+ 5-oxidoreductase (phosphorylating) | H+ + NADPH + L-Glutamyl 5-phosphate → Phosphate + NADP + L-Glutamate5-semialdehyde | cytosol | 1.2.1.41 | NC_019729_1_1738316_1739470 or NC_019729_1_6005033_6003804 | -
rxn02374_c0: L-glutamate 5-semialdehyde dehydratase (spontaneous) | L-Glutamate5-semialdehyde → H2O + H+ + 1-Pyrroline-5-carboxylate | cytosol | - | - | -
rxn00468_c0: L-ornithine:2-oxoglutarate aminotransferase | 2-Oxoglutarate + Ornithine → H2O + H+ + L-Glutamate + 3,4-Dihydro-2H-Pyrrole-2-carboxylate | cytosol | 2.6.1.13 | - | -
rxn02990_c0: (S)-4-Amino-5-oxopentanoate:NADP+ 5-oxidoreductase | NADPH + L-Glutamyl 1-phosphate → Phosphate + NADP + L-Glutamate1-semialdehyde | cytosol | 1.2.1.41 | NC_019729_1_1738316_1739470 or NC_019729_1_6005033_6003804 | -
rxn03424_c0: L-erythro-4-Hydroxyglutamate:NAD+ oxidoreductase | 2 H+ + NADH + 4-Hydroxy-L-glutamate ⇌ H2O + NAD + L-4-Hydroxyglutamatesemialdehyde | cytosol | 1.2.1.88, 1.5.1.12 | NC_019729_1_976207_977715 | -
rxn13741_c0: proline oxidase | L-Proline + Ubiquinone-8 → H+ + 1-Pyrroline-5-carboxylate + Ubiquinol-8 | cytosol | 1.5.1.2 | - | -

Genes: NC_019729_1_932798_931707, NC_019729_1_1738316_1739470, NC_019729_1_6005033_6003804, NC_019729_1_976207_977715